Inositol phosphate metabolism in Gardnerella vaginalis
Subsystem of 2702.299 (emmamglass/Gardnerella-Interactions), a genome-scale metabolic model of Gardnerella vaginalis. It holds 3 reactions and 2 genes.
The model file names no subsystems; reactions are grouped by the subsystem or pathway that their identifiers have in BiGG, VMH, KEGG or MetaCyc, so a group may be only a fragment of its pathway.
Gene identifiers with a prefix, such as liv:LIV_1702, appear to be sequence matches in KEGG and can belong to other species.

1. scyllo-inositol:NADP+ oxidoreductase, EC 1.1.1.-, 1.1.1.371
   scyllo-Inositol + NADP <-> 2-Inosose + NADPH + H+  (cytosol)
   Genes: liv:LIV_1702

2. 1D-myo-Inositol 1-phosphate phosphohydrolase, EC 3.1.3.25
   Inositol 1-phosphate + H2O -> Phosphate + L-Inositol  (cytosol)
   Genes: lmu:LBLM1_07775

3. 1D-myo-Inositol 4-phosphate phosphohydrolase, EC 3.1.3.25
   Inositol 4-phosphate + H2O -> Phosphate + L-Inositol  (cytosol)
   Genes: lmu:LBLM1_07775

Genes: liv:LIV_1702, lmu:LBLM1_07775